Biosynthesis of vancomycin group antibiotics in Atopobium parvulum (strain ATCC 33793 / DSM 20469 / JCM 10300 / VPI 0546)
Subsystem of Path2Models BMID000000140485, a genome-scale metabolic model of Atopobium parvulum (strain ATCC 33793 / DSM 20469 / JCM 10300 / VPI 0546). It holds 1 reaction and 2 genes.
The model assigns no subsystems; reactions are grouped by the KEGG pathway of their KEGG reaction, so a group may be only a fragment of its pathway. Arrows are two-way because the pipeline did not curate directions.

1. dTDPglucose 4,6-hydro-lyase, EC 4.2.1.46
   H2O + dTDP-4-dehydro-6-deoxy-alpha-D-glucose ⇌ dTDP-alpha-D-glucose  (intracellular)
   Genes: rfbB [Apar_1005] or MetaCyc_GH57_1039_MONOMER

Genes: rfbB, MetaCyc_GH57_1039_MONOMER